One subsystem of filtered-Reactions.tbl (DriesClose/Validation-PaRMMoSaHN), a genome-scale metabolic model of an organism or community that the file does not name: 4 reactions and 2 genes.

1. 3alpha-Hydroxy-5beta-cholanate:NAD+ oxidoreductase, EC 1.1.1.52
   NAD + Lithocholate ⇌ H+ + NADH + 3-Oxo-5beta-cholanate  (cytosol)
   Genes: HFBJIN_05825 or HFBJIN_19930
   KEGG R04139; MetaNetX MNXR108682

2. lithocholate dehydrogenase, EC 1.1.1.392
   NADP + Lithocholate ⇌ H+ + NADPH + 3-Oxo-5beta-cholanate  (cytosol)
   Genes: HFBJIN_05825 or HFBJIN_19930

3. 3alpha-hydroxycholanate dehydrogenase (NADP+) utilizing DCA, EC 1.1.1.392
   NADP + Deoxycholate ⇌ H+ + NADPH + (5beta,12alpha)-12-hydroxy-3-oxocholan-24-oate  (cytosol)
   Genes: HFBJIN_05825 or HFBJIN_19930

4. 3alpha-hydroxycholanate dehydrogenase (NAD+) utilizing DCA
   NAD + Deoxycholate ⇌ H+ + NADH + (5beta,12alpha)-12-hydroxy-3-oxocholan-24-oate  (cytosol)
   Genes: HFBJIN_05825 or HFBJIN_19930

Genes: HFBJIN_05825, HFBJIN_19930

Subsystem: ISOBILE-BIOSYN